One subsystem of EMBL GEMs Bacteroides pyogenes JCM 10003, a genome-scale metabolic model of Bacteroides pyogenes JCM 10003: 20 reactions and 14 genes.
The model file names no subsystems; reactions are grouped by the subsystem or pathway that their identifiers have in BiGG, VMH, KEGG or MetaCyc, so a group may be only a fragment of its pathway.

reaction | equation | compartment | EC | gene rule | PMID
3-deoxy-D-arabino-heptulosonate 7-phosphate synthetase | D-Erythrose 4-phosphate + H2O + Phosphoenolpyruvate → 2-Dehydro-3-deoxy-D-arabino-heptonate 7-phosphate + Phosphate | cytosol | 2.5.1.54 | WP_021646590.1 | -
3-dehydroquinate synthase | 2-Dehydro-3-deoxy-D-arabino-heptonate 7-phosphate → 3-Dehydroquinate + Phosphate | cytosol | 4.2.3.4 | WP_021646837.1 | -
3-dehydroquinate dehydratase, irreversible | 3-Dehydroquinate → 3-Dehydroshikimate + H2O | cytosol | 4.2.1.10 | WP_034543243.1 | -
Shikimate dehydrogenase | 3-Dehydroshikimate + H+ + NADPH ⇌ NADP+ + Shikimate | cytosol | 1.1.1.282 | ACZ48H_RS12150 | -
Shikimate kinase | ATP + Shikimate → ADP + H+ + Shikimate 5-phosphate | cytosol | 2.7.1.71 | WP_021646837.1 | -
3-phosphoshikimate 1-carboxyvinyltransferase | Phosphoenolpyruvate + Shikimate 5-phosphate ⇌ 5-O-(1-Carboxyvinyl)-3-phosphoshikimate + Phosphate | cytosol | 2.5.1.19 | - | -
Chorismate synthase | 5-O-(1-Carboxyvinyl)-3-phosphoshikimate → Chorismate + Phosphate | cytosol | 4.2.3.5 | WP_034543372.1 | -
Anthranilate synthase | Chorismate + L-Glutamine → Anthranilate + L-Glutamate + H+ + Pyruvate | cytosol | 4.1.3.27 | WP_021646995.1 or WP_034542751.1 or (WP_021646995.1 and WP_034542751.1) | -
Anthranilate phosphoribosyltransferase | Anthranilate + 5-Phospho-alpha-D-ribose 1-diphosphate → Diphosphate + N-(5-Phospho-D-ribosyl)anthranilate | cytosol | 2.4.2.18 | WP_034542751.1 | -
Phosphoribosylanthranilate isomerase (irreversible) | N-(5-Phospho-D-ribosyl)anthranilate → 1-(2-Carboxyphenylamino)-1-deoxy-D-ribulose 5-phosphate | cytosol | 5.3.1.24 | - | -
Indole-3-glycerol-phosphate synthase | 1-(2-Carboxyphenylamino)-1-deoxy-D-ribulose 5-phosphate + H+ → C'-(3-Indolyl)-glycerol 3-phosphate + CO2 + H2O | cytosol | 4.1.1.48 | - | -
Tryptophan synthase (indoleglycerol phosphate) | C'-(3-Indolyl)-glycerol 3-phosphate + L-Serine → Glyceraldehyde 3-phosphate + H2O + L-Tryptophan | cytosol | 4.2.1.20 | - | -
Phenylalanine transaminase | 2-Oxoglutarate + L-Phenylalanine ⇌ L-Glutamate + Phenylpyruvate | cytosol | 2.6.1.9 | WP_034542905.1 or WP_081724039.1 | -
Tyrosine transaminase | 2-Oxoglutarate + L-Tyrosine ⇌ 3-(4-Hydroxyphenyl)pyruvate + L-Glutamate | cytosol | 2.6.1.1, 2.6.1.5, 2.6.1.57 | WP_034542905.1 or WP_081724039.1 | -
Indolepyruvate ferredoxin oxidoreductase (hydroxyphenylpyvurate) | 3-(4-Hydroxyphenyl)pyruvate + CoA + Ferredoxin (oxidized form 4:2) ⇌ CO2 + H+ + 4 Hydroxyphenylacetyl CoA C29H42N7O18P3S + Ferredoxin (reduced form 4:2) | cytosol | - | ACZ48H_RS00310 and WP_034542375.1 and WP_034542377.1 and WP_034542378.1 | -
Indolepyruvate ferredoxin oxidoreductase (phenylpyvurate) | CoA + Phenylpyruvate + Ferredoxin (oxidized form 4:2) ⇌ CO2 + H+ + Phenylacetyl-CoA + Ferredoxin (reduced form 4:2) | cytosol | - | ACZ48H_RS00310 and WP_034542375.1 and WP_034542377.1 and WP_034542378.1 | -
Indolepyruvate ferredoxin oxidoreductase | CoA + Indolepyruvate + Ferredoxin (oxidized form 4:2) ⇌ CO2 + H+ + Ferredoxin (reduced form 4:2) + S-2-(indol-3-yl)acetyl-CoA | cytosol | - | ACZ48H_RS00310 and WP_034542375.1 and WP_034542377.1 and WP_034542378.1 | -
Chorismate mutase | Chorismate → Prephenate | cytosol | 5.4.99.5 | WP_021646590.1 or ACZ48H_RS12050 | -
Prephenate dehydratase | H+ + Prephenate → CO2 + H2O + Phenylpyruvate | cytosol | 4.2.1.91 | ACZ48H_RS12050 | -
Indole 3 pyruvate decarboxylase | H+ + Indolepyruvate ⇌ CO2 + Indole 3 acetaldehyde | cytosol | 4.1.1.74 | - | -

Subsystem: Tyrosine, Tryptophan, and Phenylalanine Metabolism